beta-Lactam resistance - Pseudomonas sp. DTU12.3
KEGG pathway psdu01501
Organism: Pseudomonas sp. DTU12.3 (Prokaryotes > Bacteria > other Gammaproteobacteria > Pseudomonas)
Projected from a reference pathway through KEGG orthologs, so not all of it need apply to this organism.
Only part of this genome's gene assignments is listed here.
Class: Human Diseases > Drug resistance: antimicrobial

## Interactions and regulation (reference wiring, genes placed by orthology)
  Key: -> activation, -| inhibition, => induced expression, =| repressed expression, --- binding, -+- dissociation, ..> indirect effect, -/- lost interaction, ... state change.
  beta-Lactam antibiotics -| mrdA

## Genes
  mrdA (C2E19_20500): penicillin-binding protein 2 [K05515; EC 3.4.16.4]
  mrdA (C2E19_26065): penicillin-binding protein 2 [K05515; EC 3.4.16.4]
